One subsystem of miCZ_H (jdtibochab/sensitivityAnalysis), a genome-scale metabolic model of an organism or community that the file does not name: 14 reactions and 11 genes.

reaction | equation | compartment | EC | gene rule | PMID
ribokinase (deoxyribose) | ATP + Deoxyribose -> 2-Deoxy-D-ribose 5-phosphate + ADP + H+ | cytoplasm | 2.7.1.15 | genemark_Scaffold_37-abinit-gene-0.8 | -
glucose-6-phosphate-1-dehydrogenase (g6p-A) | alpha-D-glucose 6 phosphate + NADP+ -> 6-phospho-D-glucono-1,5-lactone + H+ + NADPH | cytoplasm | 1.1.1.49 | maker_Scaffold_992-augustus-gene-0.151 | -
glucose 6-phosphate dehydrogenase (g6p-A) | alpha-D-glucose 6 phosphate + NADP+ -> 6-phospho-D-glucono-1,5-lactone + H+ + NADPH | chloroplast | 1.1.1.49 | maker_Scaffold_2075-augustus-gene-0.31 | -
6-phosphogluconolactonase | 6-phospho-D-glucono-1,5-lactone + H2O -> 6-Phospho-D-gluconate + H+ | chloroplast | 3.1.1.31 | maker_Scaffold_54-augustus-gene-0.210 | -
6-phosphogluconate dehydrogenase | 6-Phospho-D-gluconate + NADP+ -> CO2 + NADPH + D-Ribulose 5-phosphate | chloroplast | 1.1.1.44 | augustus_masked_Scaffold_38-abinit-gene-0.2 | -
glucose-6-phosphate-1-dehydrogenase (g6p-B) | beta-D-glucose 6-phosphate + NADP+ -> 6-phospho-D-glucono-1,5-lactone + H+ + NADPH | cytoplasm | 1.1.1.49 | maker_Scaffold_992-augustus-gene-0.151 | -
glucose 6-phosphate dehydrogenase (g6p-B) | beta-D-glucose 6-phosphate + NADP+ -> 6-phospho-D-glucono-1,5-lactone + H+ + NADPH | chloroplast | 1.1.1.49 | maker_Scaffold_2075-augustus-gene-0.31 | -
Gluconokinase | ATP + D-Gluconate -> 6-Phospho-D-gluconate + ADP + H+ | chloroplast | 2.7.1.12 | augustus_masked_Scaffold_2722-abinit-gene-0.0 | -
phosphogluconate dehydrogenase | 6-Phospho-D-gluconate + NADP+ -> CO2 + NADPH + D-Ribulose 5-phosphate | cytoplasm | 1.1.1.44 | augustus_masked_Scaffold_38-abinit-gene-0.2 | -
phosphopentomutase | alpha-D-Ribose 1-phosphate <-> alpha-D-Ribose 5-phosphate | cytoplasm | 5.4.2.2 | maker_Scaffold_363-augustus-gene-0.154 | -
Phosphopentosemutase | alpha-D-Ribose 1-phosphate <-> alpha-D-Ribose 5-phosphate | chloroplast | 5.4.2.2 | maker_Scaffold_1137-snap-gene-0.128 | -
Ribose-phosphate diphosphokinase, chloroplast | ATP + alpha-D-Ribose 5-phosphate <-> AMP + H+ + 5-Phospho-alpha-D-ribose 1-diphosphate | chloroplast | 2.7.6.1 | (genemark_Scaffold_593-abinit-gene-0.22) or (genemark_Scaffold_565-abinit-gene-0.15) | -
Ribokinase (ribose) | ATP + D-Ribose -> ADP + H+ + alpha-D-Ribose 5-phosphate | cytoplasm | 2.7.1.15 | genemark_Scaffold_37-abinit-gene-0.8 | -
transaldolase | D-glyceraldehyde 3-phosphate + Sedoheptulose 7-phosphate <-> D-Erythrose 4-phosphate + beta-D-Fructose 6-phosphate | chloroplast | 2.2.1.2 | genemark_Scaffold_185-abinit-gene-0.3 | -

Genes: genemark_Scaffold_37-abinit-gene-0.8, maker_Scaffold_992-augustus-gene-0.151, maker_Scaffold_2075-augustus-gene-0.31, augustus_masked_Scaffold_2722-abinit-gene-0.0, augustus_masked_Scaffold_38-abinit-gene-0.2, maker_Scaffold_54-augustus-gene-0.210, maker_Scaffold_363-augustus-gene-0.154, maker_Scaffold_1137-snap-gene-0.128, genemark_Scaffold_593-abinit-gene-0.22, genemark_Scaffold_565-abinit-gene-0.15, genemark_Scaffold_185-abinit-gene-0.3

Subsystem: Pentose phosphate pathway